One carbon pool by folate in Corynebacterium sp. KPL1859
Subsystem of 1203566.0 (lanl/friendlyNets), a genome-scale metabolic model of Corynebacterium sp. KPL1859. It holds 9 reactions and 7 genes.
The model file names no subsystems; reactions are grouped by the subsystem or pathway that their identifiers have in BiGG, VMH, KEGG or MetaCyc, so a group may be only a fragment of its pathway.

1. 5-methyltetrahydrofolate:NADP+ oxidoreductase (rxn00910_c0), EC 1.5.1.20
   5-Methyltetrahydrofolate + NADP ⇌ 5-10-Methylenetetrahydrofolate + NADPH + H+  (cytosol)
   Genes: ERS79717.1

2. 5,10-methylenetetrahydrofolate:NADP+ oxidoreductase (rxn00907_c0), EC 1.5.1.5
   NADP + 5-10-Methylenetetrahydrofolate ⇌ 5-10-Methenyltetrahydrofolate + NADPH  (cytosol)
   Genes: ERS77864.1

3. 5,10-Methenyltetrahydrofolate 5-hydrolase(decyclizing) (rxn01211_c0), EC 3.5.4.9
   H2O + 5-10-Methenyltetrahydrofolate ⇌ H+ + 10-Formyltetrahydrofolate  (cytosol)
   Genes: ERS77864.1

4. rxn03005 (rxn03005_c0), EC 2.1.2.2
   N-Formyl-GAR + 2 H+ + Tetrahydrofolate ⇌ GAR + H2O + 5-10-Methenyltetrahydrofolate  (cytosol)
   Genes: ERS76695.1

5. S-Aminomethyldihydrolipoylprotein:(6S)-tetrahydrofolate aminomethyltransferase (ammonia-forming) (rxn01652_c0), EC 2.1.2.10
   H2O + 5-10-Methenyltetrahydrofolate ⇌ H+ + 5-Formyltetrahydrofolate  (cytosol)
   Genes: ERS76554.1

6. 5-Formyltetrahydrofolate cyclo-ligase (ADP-forming) (rxn01653_c0), EC 6.3.3.2
   5-Formyltetrahydrofolate + ATP → ADP + Phosphate + 5-10-Methenyltetrahydrofolate  (cytosol)
   Genes: ERS76469.1

7. Formate:tetrahydrofolate ligase (ADP-forming) (rxn00690_c0), EC 6.3.4.3
   ATP + Formate + Tetrahydrofolate → ADP + Phosphate + 10-Formyltetrahydrofolate  (cytosol)
   Genes: ERS80726.1

8. 5,6,7,8-Tetrahydrofolate:NADP+ oxidoreductase (rxn00686_c0), EC 1.5.1.3
   NADP + Tetrahydrofolate ⇌ NADPH + H+ + Dihydrofolate  (cytosol)
   Genes: ERS76681.1

9. Dihydrofolate:NADP+ oxidoreductase (rxn01602_c0), EC 1.5.1.3
   Dihydrofolate + NADP ⇌ Folate + NADPH + H+  (cytosol)
   Genes: ERS76681.1